A KEGG organism pathway
Organism: Paenibacillus sp. lzh-N1 (Prokaryotes > Bacteria > Bacilli > Paenibacillus)
The steps and any description are KEGG's general ones. This genome's genes are matched to them by orthology.
Only part of this genome's gene assignments is listed here.

## Reactions
- L-Leucine <=> 4-Methyl-2-oxopentanoate. L-Leucine + 2-Oxoglutarate <=> 4-Methyl-2-oxopentanoate + L-Glutamate (R01090, EC 2.6.1.42). Catalysed by branched-chain amino acid aminotransferase: ilvE (C0638_14155).
- Enzyme N6-(dihydrolipoyl)lysine => Enzyme N6-(lipoyl)lysine. Enzyme N6-(dihydrolipoyl)lysine + NAD+ <=> Enzyme N6-(lipoyl)lysine + NADH + H+ (R07618, EC 1.8.1.4). Catalysed by dihydrolipoyl dehydrogenase: lpdA (C0638_18075), lpdA (C0638_19545).
- (S)-Methylmalonate semialdehyde => Methylmalonate. (S)-Methylmalonate semialdehyde + NAD+ + H2O <=> Methylmalonate + NADH + H+ (R03869, EC 1.2.1.3). Catalysed by aldehyde dehydrogenase (NAD+): C0638_07355.
- L-Valine <=> 3-Methyl-2-oxobutanoic acid. L-Valine + 2-Oxoglutarate <=> 3-Methyl-2-oxobutanoic acid + L-Glutamate (R01214, EC 2.6.1.42). Catalysed by branched-chain amino acid aminotransferase: ilvE.
- L-Isoleucine <=> (S)-3-Methyl-2-oxopentanoic acid. L-Isoleucine + 2-Oxoglutarate <=> (S)-3-Methyl-2-oxopentanoic acid + L-Glutamate (R02199, EC 2.6.1.42). Catalysed by branched-chain amino acid aminotransferase: ilvE.

The pathway described above: Valine, leucine and isoleucine degradation - Paenibacillus sp. lzh-N1
KEGG pathway plzh00280
Class: Metabolism > Amino acid metabolism
